Geraniol degradation in Clostridioides difficile 630
Subsystem of Clostridium difficile 630 (csbl/Jenior_CdifficileGENRE_2021), a genome-scale metabolic model of Clostridioides difficile 630. It holds 4 reactions and 2 genes.
The model file names no subsystems; reactions are grouped by the subsystem or pathway that their identifiers have in BiGG, VMH, KEGG or MetaCyc, so a group may be only a fragment of its pathway.

- H2O + NAD + Geranial <-> NADH + 2 H+ + Geranic acid in the cytosol. geranal dehydrogenase (EC 1.2.1.-, 1.2.1.86), encoded by 272563.8.peg.3377.
- 3-Hydroxy-3-(4-methylpent-3-en-1-yl)glutaryl-CoA <-> Acetate + 7-Methyl-3-oxo-6-octenoyl-CoA in the cytosol. 3-hydroxy-3-(4-methylpent-3-en-1-yl)glutaryl-CoA acetate-lyase (7-methyl-3-oxooct-6-enoyl-CoA-forming) (EC 4.1.3.26, 4.1.3.4), encoded by 272563.8.peg.2355.
- H2O + NAD + (R)-(+)-Citronellal <-> NADH + 2 H+ + Citronellate in the cytosol. citronellal dehydrogenase (EC 1.2.1.-), encoded by 272563.8.peg.3377.
- H2O + NAD + (S)-(-)-Citronellal <-> NADH + 2 H+ + Citronellate in the cytosol. citronellal dehydrogenase (EC 1.2.1.-), encoded by 272563.8.peg.3377.